Pyrimidine synthesis in Enterococcus faecalis B1933
Subsystem of AGORA2 Enterococcus faecalis B1933, a genome-scale metabolic model of Enterococcus faecalis B1933, version 2.01. It holds 22 reactions and 15 genes.

1. Carbamoyl-Phosphate Synthase (Glutamine-Hydrolysing) (CBPS), EC 6.3.5.5
   2 ATP + L-glutamine + H2O + Bicarbonate => 2 ADP + Carbamoyl phosphate + L-glutamate + 2 H+ + phosphate  (cytosol)
   Genes: 1157383.3.1659_1.peg or 1157383.3.1660_4.peg

2. aspartate carbamoyltransferase (ASPCT), EC 2.1.3.2
   L-aspartate + Carbamoyl phosphate => N-Carbamoyl-L-aspartate + H+ + phosphate  (cytosol)
   Genes: 1157383.3.1662_5.peg

3. Dihydroorotase (DHORTS), EC 3.5.2.3
   (S)-dihydroorotate + H2O <=> N-Carbamoyl-L-aspartate + H+  (cytosol)
   Genes: 1157383.3.1661_6.peg

4. CTP Synthase (Glutamine) (CTPS2), EC 6.3.4.2
   ATP + L-glutamine + H2O + UTP => ADP + CTP + L-glutamate + 2 H+ + phosphate  (cytosol)
   Genes: 1157383.3.1115_19.peg

5. Fumarate dependent DHORD (DHORDfum), EC 1.3.98.1
   (S)-dihydroorotate + Fumarate => Orotate + Succinate  (cytosol)
   Genes: 1157383.3.276_9.peg

6. Orotidine-5-phosphate pyrophosphate phosphoribosyltransferase (OROTPT), EC 2.4.2.10
   Orotate + 5-Phospho-alpha-D-ribose 1-diphosphate => Orotidine 5-phosphate + Diphosphate  (cytosol)
   Genes: 1157383.3.1655_13.peg

7. Orotidine-5-Phosphate Decarboxylase (OMPDC), EC 4.1.1.23
   H+ + Orotidine 5-phosphate => CO2 + UMP  (cytosol)
   Genes: 1157383.3.1656_14.peg

8. Uridine Kinase (ATP:Uridine) (URIK1), EC 2.7.1.213, 2.7.1.48
   ATP + Uridine => ADP + H+ + UMP  (cytosol)
   Genes: SO9_RS08500

9. cytidine kinase (dCTP:Cytidine) (URIK10), EC 2.7.1.48
   Cytidine + dCTP => CMP + dCDP + H+  (cytosol)
   Genes: SO9_RS08500

10. cytidine kinase (dUTP:Cytidine) (URIK11), EC 2.7.1.48
   Cytidine + dUTP => CMP + dUDP + H+  (cytosol)
   Genes: SO9_RS08500

11. cytidine kinase (dATP:Cytidine) (URIK12), EC 2.7.1.48
   Cytidine + dATP => CMP + dADP + H+  (cytosol)
   Genes: SO9_RS08500

12. cytidine kinase (dGTP:Cytidine) (URIK13), EC 2.7.1.48
   Cytidine + dGTP => CMP + dGDP + H+  (cytosol)
   Genes: SO9_RS08500

13. cytidine kinase (dTTP:Cytidine) (URIK14), EC 2.7.1.48
   Cytidine + dTTP => CMP + dTDP + H+  (cytosol)
   Genes: SO9_RS08500

14. uridine kinase (GTP:Uridine) (URIK2), EC 2.7.1.48
   GTP + Uridine => GDP + H+ + UMP  (cytosol)
   Genes: SO9_RS08500

15. uridine kinase (ITP:Uridine) (URIK3), EC 2.7.1.48
   ITP(3-) + Uridine => H+ + IDP(3-) + UMP  (cytosol)
   Genes: SO9_RS08500

16. uridine kinase (UTP:Uridine) (URIK4), EC 2.7.1.48
   Uridine + UTP => H+ + UDP + UMP  (cytosol)
   Genes: SO9_RS08500

17. uridine kinase (dCTP:Uridine) (URIK5), EC 2.7.1.48
   dCTP + Uridine => dCDP + H+ + UMP  (cytosol)
   Genes: SO9_RS08500

18. uridine kinase (dUTP:Uridine) (URIK6), EC 2.7.1.48
   dUTP + Uridine => dUDP + H+ + UMP  (cytosol)
   Genes: SO9_RS08500

19. uridine kinase (dATP:Uridine) (URIK7), EC 2.7.1.48
   dATP + Uridine => dADP + H+ + UMP  (cytosol)
   Genes: SO9_RS08500

20. uridine kinase (dGTP:Uridine) (URIK8), EC 2.7.1.48
   dGTP + Uridine => dGDP + H+ + UMP  (cytosol)
   Genes: SO9_RS08500

21. uridine kinase (dTTP:Uridine) (URIK9), EC 2.7.1.48
   dTTP + Uridine => dTDP + H+ + UMP  (cytosol)
   Genes: SO9_RS08500

22. yUMP synthetase (YUMPS), EC 4.2.1.70
   alpha-D-Ribose 5-phosphate + uracil <=> H2O + Pseudouridine 5-phosphate  (cytosol)
   Genes: ((SO9_RS05090 or SO9_RS18970) and SO9_RS10835) or (unknown gene and SO9_RS07770 and SO9_RS12905 and SO9_RS12040 and unknown genes